# De Novo Triacylglycerol Biosynthesis TG(20:4(8Z,11Z,14Z,17Z)/20:3(5Z,8Z,11Z)/20:4(8Z,11Z,14Z,17Z)) (PW140587)

Organism: Mus musculus
Category: Metabolic
Propagated by homology from PW026826

## Summary
A triglyceride (TG, triacylglycerol, TAG, or triacylglyceride) is an ester derived from glycerol and three fatty acids. Triglycerides are the main constituents of body fat in humans and other animals, as well as vegetable fat. They are also present in the blood to enable the bidirectional transference of adipose fat and blood glucose from the liver, and are a major component of human skin oils. (Wikipedia) De novo biosynthesis of triglycerides is also known as the phosphatidic acid pathway, and it is mainly associated with the liver and adipose tissue. All membrane-localized enzymes are coloured dark green in the image. First, dihydroxyacetone phosphate (or glycerone phosphate) from glycolysis is used by the cytosolic enzyme glycerol-3-phosphate dehydrogenase [NAD(+)] to synthesize sn-glycerol 3-phosphate. Second, the mitochondrial outer membrane enzyme glycerol-3-phosphate acyltransferase esterifies an acyl-group to the sn-1 position of sn-glycerol 3-phosphate to form 1-acyl-sn-glycerol 3-phosphate (lysophosphatidic acid or LPA). The next three steps are localized to the endoplasmic reticulum membrane. The enzyme 1-acyl-sn-glycerol-3-phosphate acyltransferase converts LPA into phosphatidic acid (1,2-diacyl-sn-glycerol 3-phosphate) by esterifying an acyl-group to the sn-2 position of the glycerol backbone. Next, magnesium-dependent phosphatidate phosphatase catalyzes the conversion of phosphatidic acid into diacylglycerol. Last, the enzyme diacylglycerol O-acyltransferase synthesizes triacylglycerol from diacylglycerol and a fatty acyl-CoA.

## Reactions among these elements
1. Dihydroxyacetone phosphate + NADH => Glycerol 3-phosphate + NAD; catalysed by Glycerol-3-phosphate dehydrogenase [NAD(+)], cytoplasmic (Gpd1)
2. Eicosatetraenoyl-CoA + Glycerol 3-phosphate => Coenzyme A + LysoPA(20:4(8Z,11Z,14Z,17Z)/0:0); catalysed by Glycerol-3-phosphate acyltransferase (Gpam)
3. LysoPA(20:4(8Z,11Z,14Z,17Z)/0:0) + Meadoyl-CoA => Coenzyme A + PA(20:4(8Z,11Z,14Z,17Z)/20:3(5Z,8Z,11Z)); catalysed by 1-Acyl-sn-glycerol-3-phosphate acyltransferase
4. PA(20:4(8Z,11Z,14Z,17Z)/20:3(5Z,8Z,11Z)) + Water => DG(20:4(8Z,11Z,14Z,17Z)/20:3(5Z,8Z,11Z)/0:0) + Phosphate; catalysed by Phosphatidate phosphatase
5. DG(20:4(8Z,11Z,14Z,17Z)/20:3(5Z,8Z,11Z)/0:0) + Eicosatetraenoyl-CoA => TG(20:4(8Z,11Z,14Z,17Z)/20:3(5Z,8Z,11Z)/20:4(8Z,11Z,14Z,17Z)) + Coenzyme A; catalysed by Diacylglycerol O-acyltransferase

## Proteins
Glycerol-3-phosphate dehydrogenase [NAD(+)], cytoplasmic (Gpd1, P13707); Glycerol-3-phosphate dehydrogenase [NAD(+)], cytoplasmic (Gpd1, Q5DTS5); Glycerol-3-phosphate acyltransferase; 1-acyl-sn-glycerol-3-phosphate acyltransferase

## Genes in the diagram
Gpam, Agpat1, Lpin1, Dgat1

## Metabolites
Coenzyme A; DG(20:4(8Z,11Z,14Z,17Z)/20:3(5Z,8Z,11Z)/0:0); Dihydroxyacetone phosphate; Eicosatetraenoyl-CoA; Glycerol 3-phosphate; Hydrogen Ion; LysoPA(20:4(8Z,11Z,14Z,17Z)/0:0); Meadoyl-CoA; NAD; NADH; PA(20:4(8Z,11Z,14Z,17Z)/20:3(5Z,8Z,11Z)); Phosphate; TG(20:4(8Z,11Z,14Z,17Z)/20:3(5Z,8Z,11Z)/20:4(8Z,11Z,14Z,17Z)); Water